Pentose phosphate pathway in Pantoea sp. PSNIH2
Subsystem of KBase model GCF_000784965.1, a genome-scale metabolic model of Pantoea sp. PSNIH2. It holds 18 reactions and 32 genes.
The model file names no subsystems; reactions are grouped by the subsystem or pathway that their identifiers have in BiGG, VMH, KEGG or MetaCyc, so a group may be only a fragment of its pathway.

1. ATP:D-ribose 5-phosphotransferase (rxn00772_c0), EC 2.7.1.15
   ATP + D-Ribose <-> ADP + H+ + ribose-5-phosphate  (cytosol)
   Genes: PSNIH2_RS17330 and PSNIH2_RS03545

2. D-ribose-5-phosphate aldose-ketose-isomerase (rxn00777_c0), EC 5.3.1.6
   ribose-5-phosphate <-> D-Ribulose5-phosphate  (cytosol)
   Genes: PSNIH2_RS01860

3. D-Ribulose-5-phosphate 3-epimerase (rxn01116_c0), EC 5.1.3.1
   D-Ribulose5-phosphate <-> D-Xylulose5-phosphate  (cytosol)
   Genes: PSNIH2_RS18935

4. D-Xylulose 5-phosphate D-glyceraldehyde-3-phosphate-lyase (adding phosphate; acetyl-phosphate-forming) (rxn01187_c0), EC 4.1.2.22, 4.1.2.9
   Phosphate + D-Xylulose5-phosphate -> H2O + Glyceraldehyde3-phosphate + Acetylphosphate  (cytosol)
   Genes: PSNIH2_RS18125

5. 2-dehydro-3-deoxy-D-gluconate-6-phosphate D-glyceraldehyde-3-phosphate-lyase (rxn03884_c0), EC 4.1.2.-, 4.1.2.14
   2-Keto-3-deoxy-6-phosphogluconate <-> Pyruvate + Glyceraldehyde3-phosphate  (cytosol)
   Genes: PSNIH2_RS06460 and PSNIH2_RS00750

6. sedoheptulose-7-phosphate:D-glyceraldehyde-3-phosphate glyceronetransferase (rxn01333_c0), EC 2.2.1.2
   Glyceraldehyde3-phosphate + Sedoheptulose7-phosphate <-> D-fructose-6-phosphate + D-Erythrose4-phosphate  (cytosol)
   Genes: PSNIH2_RS13260 and PSNIH2_RS03625 and PSNIH2_RS14735

7. 2-deoxy-D-ribose-5-phosphate acetaldehyde-lyase (D-glyceraldehyde-3-phosphate-forming) (rxn00784_c0), EC 4.1.2.4
   deoxyribose-5-phosphate <-> Acetaldehyde + Glyceraldehyde3-phosphate  (cytosol)
   Genes: PSNIH2_RS14860

8. Sedoheptulose-7-phosphate:D-glyceraldehyde-3-phosphate glycolaldehyde transferase (rxn01200_c0), EC 2.2.1.1
   Glyceraldehyde3-phosphate + Sedoheptulose7-phosphate <-> ribose-5-phosphate + D-Xylulose5-phosphate  (cytosol)
   Genes: (PSNIH2_RS01815 and PSNIH2_RS03620) or (PSNIH2_RS04895 and PSNIH2_RS04235) or (PSNIH2_RS04890 and PSNIH2_RS04230)

9. ATP:D-ribose-5-phosphate diphosphotransferase (rxn00770_c0), EC 2.7.6.1
   ATP + ribose-5-phosphate <-> AMP + H+ + PRPP  (cytosol)
   Genes: PSNIH2_RS09210

10. D-Ribose 1,5-phosphomutase (rxn00778_c0), EC 5.4.2.2, 5.4.2.7
   Ribose 1-phosphate <-> ribose-5-phosphate  (cytosol)
   Genes: PSNIH2_RS14850

11. ATP:2-dehydro-3-deoxy-D-gluconate 6-phosphotransferase (rxn01123_c0), EC 2.7.1.178, 2.7.1.45
   ATP + 2-keto-3-deoxygluconate <-> ADP + H+ + 2-Keto-3-deoxy-6-phosphogluconate  (cytosol)
   Genes: PSNIH2_RS18045

12. 2-Deoxy-D-ribose 1-phosphate 1,5-phosphomutase (rxn01986_c0), EC 5.4.2.7
   deoxyribose-1-phosphate <-> deoxyribose-5-phosphate  (cytosol)
   Genes: PSNIH2_RS14850

13. Deoxyribokinase (rxn01987_c0), EC 2.7.1.15
   ADP + H+ + deoxyribose-5-phosphate <-> ATP + Thyminose  (cytosol)
   Genes: PSNIH2_RS17330 and PSNIH2_RS03545

14. D-Gluconate:(acceptor) 2-oxidoreductase (rxn01279_c0), EC 1.1.99.3
   FAD + H+ + GLCN <-> 2-Dehydro-D-gluconate + FADH2  (cytosol)
   Genes: (PSNIH2_RS00210 and PSNIH2_RS18335) or (PSNIH2_RS00205 and PSNIH2_RS18340) or (PSNIH2_RS18330 and PSNIH2_RS00215)

15. ATP:D-Gluconate 6-phosphotransferase (rxn01275_c0), EC 2.7.1.12
   ATP + GLCN <-> ADP + H+ + 6-Phospho-D-gluconate  (cytosol)
   Genes: PSNIH2_RS18720 and PSNIH2_RS11555

16. 6-Phospho-D-gluconate:NADP+ 2-oxidoreductase (decarboxylating) (rxn01115_c0), EC 1.1.1.351, 1.1.1.44
   NADP + 6-Phospho-D-gluconate -> NADPH + CO2 + D-Ribulose5-phosphate  (cytosol)
   Genes: PSNIH2_RS05165

17. beta-D-Glucose-6-phosphate:NADP+ 1-oxoreductase (rxn01975_c0), EC 1.1.1.49
   NADP + beta-D-Glucose 6-phosphate <-> NADPH + H+ + 6-phospho-D-glucono-1-5-lactone  (cytosol)
   Genes: PSNIH2_RS12375 and PSNIH2_RS06455

18. 6-Phospho-D-glucono-1,5-lactone lactonohydrolase (rxn01476_c0), EC 3.1.1.31
   H2O + 6-phospho-D-glucono-1-5-lactone -> H+ + 6-Phospho-D-gluconate  (cytosol)
   Genes: PSNIH2_RS11810

Genes: PSNIH2_RS06460, PSNIH2_RS00750, PSNIH2_RS01860, PSNIH2_RS17330, PSNIH2_RS03545, PSNIH2_RS18045, PSNIH2_RS18935, PSNIH2_RS11810, PSNIH2_RS13260, PSNIH2_RS03625, PSNIH2_RS14735, PSNIH2_RS14850, PSNIH2_RS14860, PSNIH2_RS09210, PSNIH2_RS05165, PSNIH2_RS00210, PSNIH2_RS18335, PSNIH2_RS00205, PSNIH2_RS18340, PSNIH2_RS18330, PSNIH2_RS00215, PSNIH2_RS18125, PSNIH2_RS01815, PSNIH2_RS03620, PSNIH2_RS04895, PSNIH2_RS04235, PSNIH2_RS04890, PSNIH2_RS04230, PSNIH2_RS18720, PSNIH2_RS11555, PSNIH2_RS12375, PSNIH2_RS06455